SRR9220472.asm1 (Gibbons-Lab/2021_microbiome_course_data): Glycerophospholipid metabolism
Organism: an organism or community that the file does not name
88 reactions and 8 genes.
The model file names no subsystems; reactions are grouped by the subsystem or pathway that their identifiers have in BiGG, VMH, KEGG or MetaCyc, so a group may be only a fragment of its pathway.

1. 2-acyl-glycerophospho-ethanolamine acyltransferase (n-C12:0)
   2-Acyl-sn-glycero-3-phosphoethanolamine (n-C12:0) + ATP + Dodecanoate (n-C12:0) -> AMP + Phosphatidylethanolamine (didodecanoyl, n-C12:0) + Diphosphate  (cytosol)
   Genes: k141_18_98

2. 2-acyl-glycerophospho-ethanolamine acyltransferase (n-C14:0)
   2-Acyl-sn-glycero-3-phosphoethanolamine (n-C14:0) + ATP + Tetradecanoate (n-C14:0) -> AMP + Phosphatidylethanolamine (ditetradecanoyl, n-C14:0) + Diphosphate  (cytosol)
   Genes: k141_18_98

3. 2-acyl-glycerophospho-ethanolamine acyltransferase (n-C16:0), EC 2.3.1.40
   2-Acyl-sn-glycero-3-phosphoethanolamine (n-C16:0) + ATP + Hexadecanoate (n-C16:0) -> AMP + Phosphatidylethanolamine (dihexadecanoyl, n-C16:0) + Diphosphate  (cytosol)
   Genes: k141_18_98

4. 2-acyl-glycerophospho-ethanolamine acyltransferase (n-C18:0), EC 2.3.1.40
   2-Acyl-sn-glycero-3-phosphoethanolamine (n-C18:0) + ATP + Octadecanoate (n-C18:0) -> AMP + Phosphatidylethanolamine (dioctadecanoyl, n-C18:0) + Diphosphate  (cytosol)
   Genes: k141_18_98

5. 2-acyl-glycerophospho-ethanolamine acyltransferase (n-C18:1)
   2-Acyl-sn-glycero-3-phosphoethanolamine (n-C18:1) + ATP + Octadecenoate (n-C18:1) -> AMP + Phosphatidylethanolamine (dioctadec-11-enoyl, n-C18:1) + Diphosphate  (cytosol)
   Genes: k141_18_98

6. 2-acyl-glycerophospho-glycerol acyltransferase (n-C12:0)
   2-Acyl-sn-glycero-3-phosphoglycerol (n-C12:0) + ATP + Dodecanoate (n-C12:0) -> AMP + Phosphatidylglycerol (didodecanoyl, n-C12:0) + Diphosphate  (cytosol)
   Genes: k141_18_98

7. 2-acyl-glycerophospho-glycerol acyltransferase (n-C14:0)
   2-Acyl-sn-glycero-3-phosphoglycerol (n-C14:0) + ATP + Tetradecanoate (n-C14:0) -> AMP + Phosphatidylglycerol (ditetradecanoyl, n-C14:0) + Diphosphate  (cytosol)
   Genes: k141_18_98

8. 2-acyl-glycerophospho-glycerol acyltransferase (n-C16:0)
   2-Acyl-sn-glycero-3-phosphoglycerol (n-C16:0) + ATP + Hexadecanoate (n-C16:0) -> AMP + Phosphatidylglycerol (dihexadecanoyl, n-C16:0) + Diphosphate  (cytosol)
   Genes: k141_18_98

9. Cardiolipin synthase (n-C16:0)
   2 Phosphatidylglycerol (dihexadecanoyl, n-C16:0) <-> Cardiolipin (tetrahexadecanoyl, n-C16:0) + Glycerol  (cytosol)

10. CLS
   CDP-1,2-dihexadecanoylglycerol + Phosphatidylglycerol (dihexadecanoyl, n-C16:0) <-> Cardiolipin (tetrahexadecanoyl, n-C16:0) + CMP + H+  (cytosol)

11. 2-acyl-glycerophospho-glycerol acyltransferase (n-C18:0)
   2-Acyl-sn-glycero-3-phosphoglycerol (n-C18:0) + ATP + Octadecanoate (n-C18:0) -> AMP + Phosphatidylglycerol (dioctadecanoyl, n-C18:0) + Diphosphate  (cytosol)
   Genes: k141_18_98

12. 2-acyl-glycerophospho-glycerol acyltransferase (n-C18:1)
   2-Acyl-sn-glycero-3-phosphoglycerol (n-C18:1) + ATP + Octadecenoate (n-C18:1) -> AMP + Phosphatidylglycerol (dioctadec-11-enoyl, n-C18:1) + Diphosphate  (cytosol)
   Genes: k141_18_98

13. Diacylglycerol kinase (n-C14:0)
   1,2-Diacyl-sn-glycerol (ditetradecanoyl, n-C14:0) + ATP -> ADP + H+ + 1,2-ditetradecanoyl-sn-glycerol 3-phosphate  (cytosol)

14. CDP-diacylglycerol synthetase (n-C14:0), EC 2.7.7.41
   CTP + H+ + 1,2-ditetradecanoyl-sn-glycerol 3-phosphate -> CDP-1,2-ditetradecanoylglycerol + Diphosphate  (cytosol)
   Genes: k141_7_465

15. Phosphatidylglycerol synthase (n-C14:0)
   CDP-1,2-ditetradecanoylglycerol + Glycerol 3-phosphate -> CMP + H+ + Phosphatidylglycerophosphate (ditetradecanoyl, n-C14:0)  (cytosol)
   Genes: k141_15_61 or k141_7_454

16. Diacylglycerol kinase (n-C14:1)
   1,2-Diacyl-sn-glycerol (ditetradec-7-enoyl, n-C14:1) + ATP -> ADP + H+ + 1,2-ditetradec-7-enoyl-sn-glycerol 3-phosphate  (cytosol)

17. CDP-diacylglycerol synthetase (n-C14:1), EC 2.7.7.41
   CTP + H+ + 1,2-ditetradec-7-enoyl-sn-glycerol 3-phosphate -> CDP-1,2-ditetradec-7-enoylglycerol + Diphosphate  (cytosol)
   Genes: k141_7_465

18. Phosphatidylglycerol synthase (n-C14:1)
   CDP-1,2-ditetradec-7-enoylglycerol + Glycerol 3-phosphate -> CMP + H+ + Phosphatidylglycerophosphate (ditetradec-7-enoyl, n-C14:1)  (cytosol)
   Genes: k141_15_61 or k141_7_454

19. Diacylglycerol kinase (n-C16:0), EC 2.7.1.107
   1,2-Diacyl-sn-glycerol (dihexadecanoyl, n-C16:0) + ATP -> ADP + H+ + 1,2-dihexadecanoyl-sn-glycerol 3-phosphate  (cytosol)

20. CDP-diacylglycerol synthetase (n-C16:0), EC 2.7.7.41
   CTP + H+ + 1,2-dihexadecanoyl-sn-glycerol 3-phosphate -> CDP-1,2-dihexadecanoylglycerol + Diphosphate  (cytosol)
   Genes: k141_7_465

21. CDP-Diacylglycerol pyrophostatase (n-C16:0), EC 3.6.1.26
   CDP-1,2-dihexadecanoylglycerol + H2O -> CMP + 2 H+ + 1,2-dihexadecanoyl-sn-glycerol 3-phosphate  (cytosol)

22. Phosphatidylglycerol synthase (n-C16:0), EC 2.7.8.5
   CDP-1,2-dihexadecanoylglycerol + Glycerol 3-phosphate -> CMP + H+ + Phosphatidylglycerophosphate (dihexadecanoyl, n-C16:0)  (cytosol)
   Genes: k141_15_61 or k141_7_454

23. Phosphatidylglycerol phosphate phosphatase (n-C16:0), EC 3.1.3.27
   H2O + Phosphatidylglycerophosphate (dihexadecanoyl, n-C16:0) -> Phosphatidylglycerol (dihexadecanoyl, n-C16:0) + Phosphate  (cytosol)
   Genes: k141_9_22

24. Diacylglycerol kinase (n-C16:1)
   1,2-Diacyl-sn-glycerol (dihexadec-9-enoyl, n-C16:1) + ATP -> ADP + H+ + 1,2-dihexadec-9-enoyl-sn-glycerol 3-phosphate  (cytosol)

25. CDP-diacylglycerol synthetase (n-C16:1), EC 2.7.7.41
   CTP + H+ + 1,2-dihexadec-9-enoyl-sn-glycerol 3-phosphate -> CDP-1,2-dihexadec-9-enoylglycerol + Diphosphate  (cytosol)
   Genes: k141_7_465

26. Phosphatidylglycerol synthase (n-C16:1), EC 2.7.8.5
   CDP-1,2-dihexadec-9-enoylglycerol + Glycerol 3-phosphate -> CMP + H+ + Phosphatidylglycerophosphate (dihexadec-9-enoyl, n-C16:1)  (cytosol)
   Genes: k141_15_61 or k141_7_454

27. Diacylglycerol kinase (n-C18:0)
   1,2-Diacyl-sn-glycerol (dioctadecanoyl, n-C18:0) + ATP -> ADP + H+ + 1,2-dioctadecanoyl-sn-glycerol 3-phosphate  (cytosol)

28. CDP-diacylglycerol synthetase (n-C18:0), EC 2.7.7.41
   CTP + H+ + 1,2-dioctadecanoyl-sn-glycerol 3-phosphate -> CDP-1,2-dioctadecanoylglycerol + Diphosphate  (cytosol)
   Genes: k141_7_465

29. Phosphatidylglycerol synthase (n-C18:0), EC 2.7.8.5
   CDP-1,2-dioctadecanoylglycerol + Glycerol 3-phosphate -> CMP + H+ + Phosphatidylglycerophosphate (dioctadecanoyl, n-C18:0)  (cytosol)
   Genes: k141_15_61 or k141_7_454

30. Diacylglycerol kinase (n-C18:1)
   1,2-Diacyl-sn-glycerol (dioctadec-11-enoyl, n-C18:1) + ATP -> ADP + H+ + 1,2-dioctadec-11-enoyl-sn-glycerol 3-phosphate  (cytosol)

31. CDP-diacylglycerol synthetase (n-C18:1), EC 2.7.7.41
   CTP + H+ + 1,2-dioctadec-11-enoyl-sn-glycerol 3-phosphate -> CDP-1,2-dioctadec-11-enoylglycerol + Diphosphate  (cytosol)
   Genes: k141_7_465

32. Phosphatidylglycerol synthase (n-C18:1), EC 2.7.8.5
   CDP-1,2-dioctadec-11-enoylglycerol + Glycerol 3-phosphate -> CMP + H+ + Phosphatidylglycerophosphate (dioctadec-11-enoyl, n-C18:1)  (cytosol)
   Genes: k141_15_61 or k141_7_454

33. Glycerol 3 phosphate dehydrogenase  NAD, EC 1.1.1.8, 1.1.1.94
   Dihydroxyacetone phosphate + H+ + Nicotinamide adenine dinucleotide - reduced <-> Glycerol 3-phosphate + Nicotinamide adenine dinucleotide  (cytosol)
   Genes: k141_20_203

34. Glycerol-3-phosphate acyltransferase (C12:0), EC 2.3.1.15
   Dodecanoyl-ACP (n-C12:0ACP) + Glycerol 3-phosphate -> 1-dodecanoyl-sn-glycerol 3-phosphate + Acyl carrier protein  (cytosol)

35. 1-tetradecanoyl-sn-glycerol 3-phosphate O-acyltransferase (n-C12:0), EC 2.3.1.51
   1-dodecanoyl-sn-glycerol 3-phosphate + Dodecanoyl-ACP (n-C12:0ACP) -> Acyl carrier protein + 1,2-didodecanoyl-sn-glycerol 3-phosphate  (cytosol)
   Genes: k141_15_51

36. CDP-diacylglycerol synthetase (n-C12:0), EC 2.7.7.41
   CTP + H+ + 1,2-didodecanoyl-sn-glycerol 3-phosphate -> CDP-1,2-didodecanoylglycerol + Diphosphate  (cytosol)
   Genes: k141_7_465

37. Phosphatidylglycerol synthase (n-C12:0), EC 2.7.8.5
   CDP-1,2-didodecanoylglycerol + Glycerol 3-phosphate -> CMP + H+ + Phosphatidylglycerophosphate (didodecanoyl, n-C12:0)  (cytosol)
   Genes: k141_15_61 or k141_7_454

38. Glycerol-3-phosphate acyltransferase (C14:1), EC 2.3.1.15
   Glycerol 3-phosphate + Cis-tetradec-7-enoyl-[acyl-carrier protein] (n-C14:1) -> 1-tetradec-7-enoyl-sn-glycerol 3-phosphate + Acyl carrier protein  (cytosol)

39. 1-tetradec-7-enoyl-sn-glycerol 3-phosphate O-acyltransferase (n-C14:1), EC 2.3.1.51
   1-tetradec-7-enoyl-sn-glycerol 3-phosphate + Cis-tetradec-7-enoyl-[acyl-carrier protein] (n-C14:1) -> Acyl carrier protein + 1,2-ditetradec-7-enoyl-sn-glycerol 3-phosphate  (cytosol)
   Genes: k141_15_51

40. Glycerol-3-phosphate acyltransferase (C16:1), EC 2.3.1.15
   Glycerol 3-phosphate + Cis-hexadec-9-enoyl-[acyl-carrier protein] (n-C16:1) -> 1-hexadec-9-enoyl-sn-glycerol 3-phosphate + Acyl carrier protein  (cytosol)

41. 1-hexadec-7-enoyl-sn-glycerol 3-phosphate O-acyltransferase (n-C16:1), EC 2.3.1.51
   1-hexadec-9-enoyl-sn-glycerol 3-phosphate + Cis-hexadec-9-enoyl-[acyl-carrier protein] (n-C16:1) -> Acyl carrier protein + 1,2-dihexadec-9-enoyl-sn-glycerol 3-phosphate  (cytosol)
   Genes: k141_15_51

42. Glycerophosphodiester phosphodiesterase (Glycerophosphocholine), EC 3.1.4.2, 3.1.4.46
   Sn-Glycero-3-phosphocholine + H2O -> Choline + Glycerol 3-phosphate + H+  (cytosol)
   Genes: k141_20_133

43. Glycerophosphodiester phosphodiesterase (Glycerophosphoethanolamine), EC 3.1.4.2, 3.1.4.46
   Sn-Glycero-3-phosphoethanolamine + H2O -> Ethanolamine + Glycerol 3-phosphate + H+  (cytosol)
   Genes: k141_20_133

44. Glycerophosphodiester phosphodiesterase (Glycerophosphoinositol), EC 3.1.4.44
   Sn-Glycero-3-phospho-1-inositol + H2O -> Glycerol 3-phosphate + H+ + Myo-Inositol  (cytosol)
   Genes: k141_20_133

45. Lysophospholipase L2 (2-acylglycerophosphoglycerol, n-C14:1)
   2-Acyl-sn-glycero-3-phosphoglycerol (n-C14:1) + H2O -> Glycerophosphoglycerol + H+ + Tetradecenoate (n-C14:1)  (cytosol)

46. Glycerophosphodiester phosphodiesterase (Glycerophosphoglycerol), EC 3.1.4.46
   Glycerophosphoglycerol + H2O -> Glycerol 3-phosphate + Glycerol + H+  (cytosol)
   Genes: k141_20_133

47. 2-acyl-glycerophospho-ethanolamine acyltransferase (n-C14:1)
   2-Acyl-sn-glycero-3-phosphoethanolamine (n-C14:1) + ATP + Tetradecenoate (n-C14:1) -> AMP + Phosphatidylethanolamine (ditetradec-7-enoyl, n-C14:1) + Diphosphate  (cytosol)
   Genes: k141_18_98

48. 2-acyl-glycerophospho-glycerol acyltransferase (n-C14:1)
   2-Acyl-sn-glycero-3-phosphoglycerol (n-C14:1) + ATP + Tetradecenoate (n-C14:1) -> AMP + Phosphatidylglycerol (ditetradec-7-enoyl, n-C14:1) + Diphosphate  (cytosol)
   Genes: k141_18_98

49. Lysophospholipase L2 (2-acylglycerophosphoglycerol, n-C16:1)
   2-Acyl-sn-glycero-3-phosphoglycerol (n-C16:1) + H2O -> Glycerophosphoglycerol + H+ + Hexadecenoate (n-C16:1)  (cytosol)

50. 2-acyl-glycerophospho-ethanolamine acyltransferase (n-C16:1)
   2-Acyl-sn-glycero-3-phosphoethanolamine (n-C16:1) + ATP + Hexadecenoate (n-C16:1) -> AMP + Phosphatidylethanolamine (dihexadec-9enoyl, n-C16:1) + Diphosphate  (cytosol)
   Genes: k141_18_98

51. 2-acyl-glycerophospho-glycerol acyltransferase (n-C16:1)
   2-Acyl-sn-glycero-3-phosphoglycerol (n-C16:1) + ATP + Hexadecenoate (n-C16:1) -> AMP + Phosphatidylglycerol (dihexadec-9-enoyl, n-C16:1) + Diphosphate  (cytosol)
   Genes: k141_18_98

52. Phosphatidate phosphatase (periplasmic, n-C14:1)
   H2O + 1,2-ditetradec-7-enoyl-sn-glycerol 3-phosphate -> 1,2-Diacyl-sn-glycerol (ditetradec-7-enoyl, n-C14:1) + Phosphate  (periplasm)

53. Phosphatidate phosphatase (periplasmic, n-C16:0), EC 3.1.3.4
   H2O + 1,2-dihexadecanoyl-sn-glycerol 3-phosphate -> 1,2-Diacyl-sn-glycerol (dihexadecanoyl, n-C16:0) + Phosphate  (periplasm)

54. Phosphatidate phosphatase (periplasmic, n-C16:1)
   H2O + 1,2-dihexadec-9-enoyl-sn-glycerol 3-phosphate -> 1,2-Diacyl-sn-glycerol (dihexadec-9-enoyl, n-C16:1) + Phosphate  (periplasm)

55. Phosphatidylglycerol phosphate phosphatase (periplasm, n-C14:0), EC 3.1.3.27
   H2O + Phosphatidylglycerophosphate (didodecanoyl, n-C12:0) -> Phosphatidylglycerol (didodecanoyl, n-C12:0) + Phosphate  (periplasm)

56. Phospholipase A1 (phosphatidylglycerol, n-C12:0) (periplasm)
   H2O + Phosphatidylglycerol (didodecanoyl, n-C12:0) -> 2-Acyl-sn-glycero-3-phosphoglycerol (n-C12:0) + Dodecanoate (n-C12:0) + H+  (periplasm)

57. Phospholipase A2 (phosphatidylglycerol, n-C12:0) (periplasm)
   H2O + Phosphatidylglycerol (didodecanoyl, n-C12:0) -> 1-Acyl-sn-glycero-3-phosphoglycerol (n-C12:0) + Dodecanoate (n-C12:0) + H+  (periplasm)

58. Lysophospholipase L1 (2-acylglycerophosphoglycerol, n-C12:0) (periplasm)
   1-Acyl-sn-glycero-3-phosphoglycerol (n-C12:0) + H2O -> Dodecanoate (n-C12:0) + Glycerophosphoglycerol + H+  (periplasm)

59. Phosphatidylglycerol phosphate phosphatase (periplasm, n-C14:0)
   H2O + Phosphatidylglycerophosphate (ditetradecanoyl, n-C14:0) -> Phosphatidylglycerol (ditetradecanoyl, n-C14:0) + Phosphate  (periplasm)

60. Cardiolipin synthase (periplasmic, n-C14:0)
   2 Phosphatidylglycerol (ditetradecanoyl, n-C14:0) <-> Cardiolipin (tetratetradecanoyl, n-C14:0) + Glycerol  (periplasm)

61. Cardiolipin hydrolase (periplasm, n-C14:0)
   Cardiolipin (tetratetradecanoyl, n-C14:0) + H2O -> H+ + 1,2-ditetradecanoyl-sn-glycerol 3-phosphate + Phosphatidylglycerol (ditetradecanoyl, n-C14:0)  (periplasm)

62. Phosphatidate phosphatase (periplasmic, n-C14:0)
   H2O + 1,2-ditetradecanoyl-sn-glycerol 3-phosphate -> 1,2-Diacyl-sn-glycerol (ditetradecanoyl, n-C14:0) + Phosphate  (periplasm)

63. Phospholipase A1 (phosphatidylglycerol, n-C14:0) (periplasm)
   H2O + Phosphatidylglycerol (ditetradecanoyl, n-C14:0) -> 2-Acyl-sn-glycero-3-phosphoglycerol (n-C14:0) + H+ + Tetradecanoate (n-C14:0)  (periplasm)

64. Cardiolipin synthase (periplasmic, n-C18:0)
   2 Phosphatidylglycerol (dioctadecanoyl, n-C18:0) <-> Cardiolipin (tetraoctadecanoyl, n-C18:0) + Glycerol  (periplasm)

65. Cardiolipin hydrolase (periplasm, n-C18:0)
   Cardiolipin (tetraoctadecanoyl, n-C18:0) + H2O -> H+ + 1,2-dioctadecanoyl-sn-glycerol 3-phosphate + Phosphatidylglycerol (dioctadecanoyl, n-C18:0)  (periplasm)

66. Phosphatidate phosphatase (periplasmic, n-C18:0)
   H2O + 1,2-dioctadecanoyl-sn-glycerol 3-phosphate -> 1,2-Diacyl-sn-glycerol (dioctadecanoyl, n-C18:0) + Phosphate  (periplasm)

67. Phospholipase A1 (phosphatidylglycerol, n-C18:0) (periplasm)
   H2O + Phosphatidylglycerol (dioctadecanoyl, n-C18:0) -> 2-Acyl-sn-glycero-3-phosphoglycerol (n-C18:0) + H+ + Octadecanoate (n-C18:0)  (periplasm)

68. Cardiolipin synthase (periplasmic, n-C18:1)
   2 Phosphatidylglycerol (dioctadec-11-enoyl, n-C18:1) <-> Cardiolipin (tetraoctadec-11-enoyl, n-C18:1) + Glycerol  (periplasm)

69. Cardiolipin hydrolase (periplasm, n-C18:1)
   Cardiolipin (tetraoctadec-11-enoyl, n-C18:1) + H2O -> H+ + 1,2-dioctadec-11-enoyl-sn-glycerol 3-phosphate + Phosphatidylglycerol (dioctadec-11-enoyl, n-C18:1)  (periplasm)

70. Phosphatidate phosphatase (periplasmic, n-C18:1)
   H2O + 1,2-dioctadec-11-enoyl-sn-glycerol 3-phosphate -> 1,2-Diacyl-sn-glycerol (dioctadec-11-enoyl, n-C18:1) + Phosphate  (periplasm)

71. Phospholipase A1 (phosphatidylglycerol, n-C18:1) (periplasm)
   H2O + Phosphatidylglycerol (dioctadec-11-enoyl, n-C18:1) -> 2-Acyl-sn-glycero-3-phosphoglycerol (n-C18:1) + H+ + Octadecenoate (n-C18:1)  (periplasm)

72. Phosphatidylglycerol phosphate phosphatase (periplasm, n-C14:1)
   H2O + Phosphatidylglycerophosphate (ditetradec-7-enoyl, n-C14:1) -> Phosphatidylglycerol (ditetradec-7-enoyl, n-C14:1) + Phosphate  (periplasm)

73. Phospholipase A1 (phosphatidylglycerol, n-C14:1) (periplasm)
   H2O + Phosphatidylglycerol (ditetradec-7-enoyl, n-C14:1) -> 2-Acyl-sn-glycero-3-phosphoglycerol (n-C14:1) + H+ + Tetradecenoate (n-C14:1)  (periplasm)

74. Phosphatidylglycerol phosphate phosphatase (periplasm, n-C16:0), EC 3.1.3.27
   H2O + Phosphatidylglycerophosphate (dihexadecanoyl, n-C16:0) -> Phosphatidylglycerol (dihexadecanoyl, n-C16:0) + Phosphate  (periplasm)

75. Phospholipase A1 (phosphatidylglycerol, n-C16:0) (periplasm)
   H2O + Phosphatidylglycerol (dihexadecanoyl, n-C16:0) -> 2-Acyl-sn-glycero-3-phosphoglycerol (n-C16:0) + H+ + Hexadecanoate (n-C16:0)  (periplasm)

76. Phosphatidylglycerol phosphate phosphatase (periplasm, n-C16:1), EC 3.1.3.27
   H2O + Phosphatidylglycerophosphate (dihexadec-9-enoyl, n-C16:1) -> Phosphatidylglycerol (dihexadec-9-enoyl, n-C16:1) + Phosphate  (periplasm)

77. Phospholipase A1 (phosphatidylglycerol, n-C16:1) (periplasm)
   H2O + Phosphatidylglycerol (dihexadec-9-enoyl, n-C16:1) -> 2-Acyl-sn-glycero-3-phosphoglycerol (n-C16:1) + H+ + Hexadecenoate (n-C16:1)  (periplasm)

78. Phosphatidylglycerol phosphate phosphatase (periplasm, n-C18:0), EC 3.1.3.27
   H2O + Phosphatidylglycerophosphate (dioctadecanoyl, n-C18:0) -> Phosphatidylglycerol (dioctadecanoyl, n-C18:0) + Phosphate  (periplasm)

79. Phosphatidylglycerol phosphate phosphatase (periplasm, n-C18:1), EC 3.1.3.27
   H2O + Phosphatidylglycerophosphate (dioctadec-11-enoyl, n-C18:1) -> Phosphatidylglycerol (dioctadec-11-enoyl, n-C18:1) + Phosphate  (periplasm)

80. Phospholipase A1 (phosphatidylethanolamine, n-C12:0) (periplasm)
   H2O + Phosphatidylethanolamine (didodecanoyl, n-C12:0) -> 2-Acyl-sn-glycero-3-phosphoethanolamine (n-C12:0) + Dodecanoate (n-C12:0) + H+  (periplasm)

81. Phospholipase A1 (phosphatidylethanolamine, n-C14:0) (periplasm)
   H2O + Phosphatidylethanolamine (ditetradecanoyl, n-C14:0) -> 2-Acyl-sn-glycero-3-phosphoethanolamine (n-C14:0) + H+ + Tetradecanoate (n-C14:0)  (periplasm)

82. Phospholipase A1 (phosphatidylethanolamine, n-C14:1) (periplasm)
   H2O + Phosphatidylethanolamine (ditetradec-7-enoyl, n-C14:1) -> 2-Acyl-sn-glycero-3-phosphoethanolamine (n-C14:1) + H+ + Tetradecenoate (n-C14:1)  (periplasm)

83. Phospholipase A1 (phosphatidylethanolamine, n-C16:0) (periplasm), EC 3.1.1.32
   H2O + Phosphatidylethanolamine (dihexadecanoyl, n-C16:0) -> 2-Acyl-sn-glycero-3-phosphoethanolamine (n-C16:0) + H+ + Hexadecanoate (n-C16:0)  (periplasm)

84. Phospholipase A1 (phosphatidylethanolamine, n-C16:1) (periplasm)
   H2O + Phosphatidylethanolamine (dihexadec-9enoyl, n-C16:1) -> 2-Acyl-sn-glycero-3-phosphoethanolamine (n-C16:1) + H+ + Hexadecenoate (n-C16:1)  (periplasm)

85. Phospholipase A1 (phosphatidylethanolamine, n-C18:0) (periplasm), EC 3.1.1.32
   H2O + Phosphatidylethanolamine (dioctadecanoyl, n-C18:0) -> 2-Acyl-sn-glycero-3-phosphoethanolamine (n-C18:0) + H+ + Octadecanoate (n-C18:0)  (periplasm)

86. Phospholipase A1 (phosphatidylethanolamine, n-C18:1) (periplasm)
   H2O + Phosphatidylethanolamine (dioctadec-11-enoyl, n-C18:1) -> 2-Acyl-sn-glycero-3-phosphoethanolamine (n-C18:1) + H+ + Octadecenoate (n-C18:1)  (periplasm)

87. Phospholipase A2 (phosphatidate, n-C12:0) (periplasm), EC 3.1.1.4
   H2O + 1,2-didodecanoyl-sn-glycerol 3-phosphate -> 1-dodecanoyl-sn-glycerol 3-phosphate + Dodecanoate (n-C12:0) + H+  (periplasm)

88. Lysophospholipase L1 (2-acylglycerophosphotidate, n-C12:0) (periplasm), EC 3.1.1.5
   1-dodecanoyl-sn-glycerol 3-phosphate + H2O -> Dodecanoate (n-C12:0) + Glycerol 3-phosphate + H+  (periplasm)